. (ModelSEED/MicrobiomeNotebooks): genome-scale metabolic model of Coprococcus comes ATCC 27758
File Coprococcus-comes-ATCC-27758-MAF-2 in the GitHub repository ModelSEED/MicrobiomeNotebooks.

The model has 1111 reactions, 1055 metabolites and 777 genes. Metabolites by compartment: cytosol 979, extracellular 76.
The model file names no subsystems; reactions are grouped by the subsystem or pathway that their identifiers have in BiGG, VMH, KEGG or MetaCyc, so a group may be only a fragment of its pathway.

Subsystems (reactions, genes):
- Reactions with no subsystem: 274, 230
- Transport: 84, 131
- Exchange and demand reactions: 80, 0
- Purine metabolism: 58, 45
- Pyrimidine metabolism: 44, 33
- Fatty acid biosynthesis: 33, 12
- Porphyrin and chlorophyll metabolism: 29, 20
- Galactose metabolism: 24, 22
- Glycine, serine and threonine metabolism: 23, 28
- Phenylalanine, tyrosine and tryptophan biosynthesis: 23, 14
- Arginine and proline metabolism: 22, 23
- Cysteine and methionine metabolism: 20, 16
- Alanine, aspartate and glutamate metabolism: 17, 27
- Glycolysis / Gluconeogenesis: 15, 23
- Nicotinate and nicotinamide metabolism: 15, 11
- Methane metabolism: 13, 9
- Terpenoid backbone biosynthesis: 13, 10
- Valine, leucine and isoleucine biosynthesis: 13, 16
- Pantothenate and CoA biosynthesis: 12, 10
- Thiamine metabolism: 12, 9
- Pentose phosphate pathway: 12, 11
- Folate biosynthesis: 11, 7
- Starch and sucrose metabolism: 11, 14
- Histidine metabolism: 11, 12
- Riboflavin metabolism: 11, 6
- One carbon pool by folate: 11, 8
- Lysine biosynthesis: 11, 10
- Amino sugar and nucleotide sugar metabolism: 11, 10
- Fatty Acid Degradation: 10, 4
- Citrate cycle (TCA cycle): 8, 9
- Glyoxylate and dicarboxylate metabolism: 8, 11
- Pentose and glucuronate interconversions: 8, 7
- Glycerophospholipid metabolism: 8, 4
- Propanoate metabolism: 8, 12
- Peptidoglycan biosynthesis: 7, 5
- Pyruvate metabolism: 7, 11
- biotin biosynthesis I: 7, 5
- Streptomycin biosynthesis: 6, 5
- Fatty acid elongation: 6, 2
- methanofuran biosynthesis: 6, 0
- archaetidylserine and archaetidylethanolamine biosynthesis: 6, 0
- Benzoate degradation: 5, 3
- Valine, leucine and isoleucine degradation: 5, 4
- Vitamin B6 metabolism: 5, 3
- Glycerolipid metabolism: 4, 5
- molybdenum cofactor biosynthesis: 4, 6
- Lysine degradation: 4, 1
- Taurine and hypotaurine metabolism: 3, 2
- Fructose and mannose metabolism: 3, 3
- Carbon fixation in photosynthetic organisms: 3, 4
- D-Alanine metabolism: 3, 4
- Nitrogen metabolism: 3, 3
- Butanoate metabolism: 3, 5
- D-Glutamine and D-glutamate metabolism: 3, 3
- beta-Alanine metabolism: 3, 3
- Phenylalanine metabolism: 2, 5
- Lipoic acid metabolism: 2, 1
- Sulfur metabolism: 2, 4
- Biotin metabolism: 2, 1
- Ubiquinone and other terpenoid-quinone biosynthesis: 2, 4
- thiazole biosynthesis II (aerobic bacteria): 2, 2
- thiazole biosynthesis I (facultative anaerobic bacteria): 2, 2
- coenzyme M biosynthesis I: 2, 0
- archaetidylinositol biosynthesis: 2, 0
- methylglyoxal degradation VI: 1, 1
- S-adenosyl-L-methionine cycle I: 1, 1
- (aminomethyl)phosphonate degradation: 1, 1
- poly(ribitol phosphate) wall teichoic acid biosynthesis I (B. subtilis): 1, 1
- L-lysine biosynthesis I: 1, 1
- glycerol degradation I: 1, 1
- superpathway of chorismate metabolism: 1, 1
- fructoselysine and psicoselysine degradation: 1, 1
- rubber biosynthesis: 1, 1
- glycerol degradation V: 1, 4
- Glutathione metabolism: 1, 4
- ophiobolin F biosynthesis: 1, 2
- aerobic respiration I (cytochrome c): 1, 2
- Selenocompound metabolism: 1, 1
- Carbon fixation pathways in prokaryotes: 1, 2
- superpathway of histidine, purine, and pyrimidine biosynthesis: 1, 1
- Lipopolysaccharide biosynthesis: 1, 2
- 9-decynoate biosynthesis: 1, 2
- sedoheptulose bisphosphate bypass: 1, 3
- lactate biosynthesis (archaea): 1, 1
- pyruvate fermentation to acetate and lactate I: 1, 2
- superpathway of branched chain amino acid biosynthesis: 1, 1
- ATP biosynthesis: 1, 9
- thiamine diphosphate biosynthesis I (E. coli): 1, 1
- methylerythritol phosphate pathway I: 1, 1
- Entner-Doudoroff pathway III (semi-phosphorylative): 1, 1
- thioredoxin pathway: 1, 1
- glycogen degradation I: 1, 2
- thiazole component of thiamine diphosphate biosynthesis I: 1, 2
- tetrahydromethanopterin biosynthesis: 1, 1
- Tryptophan metabolism: 1, 0
- aminopropanol phosphate biosynthesis II: 1, 0
- L-lysine degradation VII: 1, 0
- Tyrosine metabolism: 1, 0

Biomass reaction GramNegativeBiomass: 0.0332 DNA + 0.6256 Protein + 0.2202 mRNA + 0.00548423 CoM + 0.00548423 5-O-({[(2S)-1-{[(1S)-1-carboxylato-4-{[(1S)-1-carboxylato-4-{[(1S)-1,3-dicarboxylatopropyl]amino}-4-oxobutyl]amino}-4-oxobutyl]amino}-1-oxopropan-2-yl]oxy}phosphinato)-1-deoxy-1-(8-hydroxy-2,4-dioxo-2H-pyrimido[4,5-b]quinolin-3-id-10(4H)-yl)-D-ribitol + 0.00548423 Calomide + 0.00548423 HTP + 0.00548423 Tetrahydrofolate + 0.00548423 Acetyl-CoA + 0.00548423 CoA + 0.00548423 NAD + 0.00548423 NADH + 0.00548423 NADP + 0.00548423 NADPH + 0.00548423 Succinyl-CoA + 0.00548423 methanofuran b + 0.00548423 Putrescine + 0.00548423 Spermidine + 0.00548423 ACP + 0.0106068 2,3-bis-O-geranylgeranyl-sn-glycero-1-phosphoethanolamine + 0.0106068 (2S)-2,3-bis{[(3R,7R,11R)-3,7,11,15-tetramethylhexadecyl]oxy}propyl (1S,2R,3S,4S,5R,6R)-2,3,4,6-tetrahydroxy-5-(phosphonatooxy)cyclohexyl phosphate + 0.0106068 2,3-O-diphytanyl-sn-glycero-1-phospho-myo-inositol + 0.0106068 2,3-O-phytanyl-sn-glycero-1-phosphoethanolamine + 0.0106068 (2S,8S,12E,16E,20E)-2-azaniumyl-13,17,21,25-tetramethyl-5-oxido-8-{[(2E,6E,10E)-3,7,11,15-tetramethylhexadeca-2,6,10,14-tetraen-1-yl]oxy}-4,6,10-trioxa-5-phosphahexacosa-12,16,20,24-tetraen-1-oate 5-oxide + 0.0106068 (2S,8S,13R,17R,21R)-2-azaniumyl-13,17,21,25-tetramethyl-5-oxido-8-{[(3R,7R,11R)-3,7,11,15-tetramethylhexadecyl]oxy}-4,6,10-trioxa-5-phosphahexacosan-1-oate 5-oxide + 0.00432681 UDP-glucose + 0.00432681 UDP-galactose + 0.00432681 UDP-N-acetyl-D-galactosamine + 0.00432681 UDPglucuronate + 40 ATP + 40 H2O => 0.00548423 Dimethylbenzimidazole + 0.00548423 Cobinamide + 39.9945 ADP + 0.00548423 apo-ACP + 39.9945 Phosphate + 40 H+ + Biomass